Path2Models BMID000000140288: Toluene degradation
Organism: Mesorhizobium sp. (strain BNC1)
5 reactions and 8 genes.
The model assigns no subsystems; reactions are grouped by the KEGG pathway of their KEGG reaction, so a group may be only a fragment of its pathway. Arrows are two-way because the pipeline did not curate directions.

1. dienelactone hydrolase (MNXR58015_i), EC 3.1.1.45
   H2O + 3-Chloro-2-methyldienelactone <=> H(+) + 3-chloro-2-methyl-maleylacetate  (intracellular)
   Genes: Meso_1987
   KEGG R09220

2. dienelactone hydrolase (MNXR10797_i), EC 3.1.1.-, 3.1.1.45
   H2O + 2-chloro-5-methyl-dienelactone <=> H(+) + 2-chloro-5-methyl-maleylacetate  (intracellular)
   Genes: Meso_1987
   KEGG R09222

3. Toluene,NADPH:oxogen oxidoreductase (3-hydroxylating) (MNXR15357_i), EC 1.14.13.-
   H2O + 3-phenylphenol + NADP(+) <=> H(+) + dioxygen + NADPH + toluene  (intracellular)
   Genes: Meso_3174
   KEGG R03562

4. R05599 (MNXR16220_i), EC 4.2.1.-
   H2O + (E)-2-benzylidenesuccinyl-CoA(5-) <=> 2-carboxymethyl-3-hydroxyphenylpropionyl-CoA  (intracellular)
   Genes: MetaCyc_GI09_4546_MONOMER or MetaCyc_GI09_488_MONOMER or MetaCyc_GI09_1972_MONOMER or MetaCyc_GI09_3344_MONOMER or MetaCyc_GI09_3703_MONOMER
   KEGG R05599

5. R09226 (MNXR18706_i), EC 3.1.1.-, 3.1.1.24
   H2O + 4-methyl-3-oxoadipate-enol-lactone <=> H(+) + 4-methyl-3-oxoadipate  (intracellular)
   Genes: MetaCyc_GI09_452_MONOMER
   KEGG R09226

Genes: Meso_1987, Meso_3174, MetaCyc_GI09_4546_MONOMER, MetaCyc_GI09_488_MONOMER, MetaCyc_GI09_1972_MONOMER, MetaCyc_GI09_3344_MONOMER, MetaCyc_GI09_3703_MONOMER, MetaCyc_GI09_452_MONOMER